One subsystem of AGORA2 Escherichia coli MP021017 2, a genome-scale metabolic model of Escherichia coli MP021017 2, version 2.01: 28 reactions and 17 genes.

- 2-Octaprenyl-3-methyl-6-methoxy-1,4-benzoquinone + NADPH + O2 -> H2O + NADP+ + 2-Octaprenyl-3-methyl-5-hydroxy-6-methoxy-1,4-benzoquinone in the cytosol. oxidoreductase (EC 1.14.13.-), encoded by 1116058.3.872_16.peg.
- S-Adenosyl-L-methionine + 2-Octaprenyl-3-methyl-5-hydroxy-6-methoxy-1,4-benzoquinone <-> S-Adenosyl-L-homocysteine + Ubiquinone-8 in the cytosol. 3-demethylubiquinone-9 3-o-methyltransferase (EC 2.1.1.64), encoded by 1116058.3.2679_11.peg or 1116058.3.2679_11.peg.
- S-Adenosyl-L-homocysteine + Menaquinol 7 + NADP+ -> 2-Demethylmenaquinone 7 + S-Adenosyl-L-methionine + NADPH in the cytosol. S-adenosylmethione,2-demthylmenaquinone methyltransferase (menaquinone 7), no gene assigned.
- 2-Demethylmenaquinone 7 + CO2 + NADH + Diphosphate -> 1,4-Dihydroxy-2-naphthoate + all-trans-Heptaprenyl diphosphate + NAD+ in the cytosol. 1,4-dihydroxy-2-naphthoate polyprenyltransferase (EC 2.5.1.74), no gene assigned.
- 1,4-Dihydroxy-2-naphthoate + all-trans-Octaprenyl diphosphate -> 2-Demethylmenaquinone 8 + CO2 + H+ + Diphosphate in the cytosol. 1,4-dihydroxy-2-naphthoate octaprenyltransferase, encoded by 1116058.3.4663.peg.
- 2-Demethylmenaquinone 8 + S-Adenosyl-L-methionine <-> S-Adenosyl-L-homocysteine + H+ + Menaquinone 8 in the cytosol. S-adenosylmethione:2-demthylmenaquinone methyltransferase (menaquinone 8), encoded by 1116058.3.4562.peg.
- 1,4-Dihydroxy-2-naphthoate + H+ + all-trans-Octaprenyl diphosphate -> 2-Demethylmenaquinol 8 + CO2 + Diphosphate in the cytosol. 1,4-dihydroxy-2-naphthoate octaprenyltransferase (EC 2.5.1.74), no gene assigned.
- 2-Demethylmenaquinol 8 + S-Adenosyl-L-methionine -> S-Adenosyl-L-homocysteine + H+ + Menaquinol 8 in the cytosol. S-adenosylmethione:2-demthylmenaquinole methyltransferase (menaquinone 8) (EC 2.1.1.163), no gene assigned.
- 2-Octaprenyl-3-methyl-5-hydroxy-6-methoxy-1,4-benzoquinol + S-Adenosyl-L-methionine -> S-Adenosyl-L-homocysteine + H+ + Ubiquinol-8 in the cytosol. 3-Dimethylubiquinonol 3-methyltransferase (EC 2.1.1.64), no gene assigned.
- 2-Octaprenyl-6-hydroxyphenol + S-Adenosyl-L-methionine -> 2-Octaprenyl-6-methoxyphenol + S-Adenosyl-L-homocysteine + H+ in the cytosol. 2-octaprenyl-6-hydroxyphenol methylase (EC 2.1.1.222, 2.1.1.64), encoded by 1116058.3.2679_11.peg or 1116058.3.2679_11.peg.
- 2-Octaprenyl-6-methoxyphenol + O2 -> 2-Octaprenyl-6-methoxy-1,4-benzoquinone + H2O in the cytosol. 2-octaprenyl-6-methoxyphenol hydroxylase (EC 1.14.13.-), encoded by 1116058.3.3471.peg.
- 2-Octaprenyl-6-methoxyphenol + 2 ATP + 3 H2O + NAD+ -> 2-Octaprenyl-6-methoxy-1,4-benzoquinol + 2 ADP + 3 H+ + NADH + 2 phosphate in the cytosol. 2-octaprenyl-6-methoxyphenol hydroxylase (anaerobic) (EC 1.14.13.-), no gene assigned.
- 2-Octaprenyl-6-methoxy-1,4-benzoquinol + S-Adenosyl-L-methionine -> 2-Octaprenyl-3-methyl-6-methoxy- 1,4-benzoquinol + S-Adenosyl-L-homocysteine + H+ in the cytosol. 2-Octaprenyl-6-methoxy-benzoquinol methylase (EC 2.1.1.201), no gene assigned.
- 2-Octaprenyl-3-methyl-6-methoxy- 1,4-benzoquinol + 2 ATP + 3 H2O + NAD+ -> 2-Octaprenyl-3-methyl-5-hydroxy-6-methoxy-1,4-benzoquinol + 2 ADP + 3 H+ + NADH + 2 phosphate in the cytosol. 2-Octaprenyl-3-methyl-6-methoxy-1,4-benzoquinol hydroxylase (anaerobic) (EC 1.14.13.-), no gene assigned.
- chorismate -> 4-hydroxybenzoate + Pyruvate in the cytosol. Chorismate pyruvate lyase (EC 4.1.3.40), encoded by 1116058.3.4775_1.peg.
- 4-hydroxybenzoate + all-trans-Octaprenyl diphosphate -> 3-Octaprenyl-4-hydroxybenzoate + Diphosphate in the cytosol. Hydroxybenzoate octaprenyltransferase (EC 2.5.1.39), encoded by 1116058.3.4776_4.peg.
- 3-Octaprenyl-4-hydroxybenzoate + H+ -> 2-Octaprenylphenol + CO2 in the cytosol. Octaprenyl-hydroxybenzoate decarboxylase (EC 4.1.1.-), encoded by 1116058.3.4570_6.peg.
- 2-Octaprenylphenol + H+ + NADPH + O2 -> 2-Octaprenyl-6-hydroxyphenol + H2O + NADP+ in the cytosol. R04987 (EC 1.14.13.-), encoded by 1116058.3.3470.peg.
- 2-Octaprenylphenol + 2 ATP + 3 H2O + NAD+ -> 2-Octaprenyl-6-hydroxyphenol + 2 ADP + 3 H+ + NADH + 2 phosphate in the cytosol. 2-Octaprenylphenol hydroxylase (anaerobic), no gene assigned.
- 2-Oxoglutarate + H+ + Isochorismate <-> 2-Succinyl-6-hydroxy-2,4-cyclohexadiene-1-carboxylate + CO2 + Pyruvate in the cytosol. 2 succinyl 6 hydroxy 2 4 cyclohexadiene 1 carboxylate synthase (EC 4.2.99.20, 2.2.1.9), no gene assigned.
- 2-Succinyl-6-hydroxy-2,4-cyclohexadiene-1-carboxylate -> H2O + o-Succinylbenzoate in the cytosol. O-succinylbenzoate-CoA synthase (EC 4.2.1.-), encoded by 1116058.3.2712.peg.
- ATP + CoA + o-Succinylbenzoate -> AMP + Diphosphate + O-Succinylbenzoyl-CoA in the cytosol. o-succinylbenzoate-CoA ligase (EC 6.2.1.26), encoded by 1116058.3.2711.peg.
- H+ + O-Succinylbenzoyl-CoA -> 1,4-Dihydroxy-2-naphthoyl-CoA + H2O in the cytosol. 1,4-dihydroxy-2-naphthoyl-CoA synthase, encoded by ECMP0210172_RS13755.
- 1,4-Dihydroxy-2-naphthoyl-CoA + H2O -> CoA + 1,4-Dihydroxy-2-naphthoate + H+ in the cytosol. 1,4-dihydroxy-2-naphthoyl-CoA hydrolase, encoded by 1116058.3.2023.peg.
- O-Succinylbenzoyl-CoA -> CoA + 1,4-Dihydroxy-2-naphthoate in the cytosol. naphthoate synthase (EC 4.1.3.36), encoded by 1116058.3.2713.peg.
- chorismate <-> Isochorismate in the cytosol. isochorismate synthase (EC 5.4.99.6), encoded by 1116058.3.2716.peg.
- 2-Oxoglutarate + H+ + Isochorismate -> 2-Succinyl-5-enolpyruvyl-6-hydroxy-3-cyclohexene-1-carboxylate + CO2 in the cytosol. 2-succinyl-5-enolpyruvyl-6-hydroxy-3-cyclohexene-1-carboxylic-acid synthase (EC 2.2.1.9), encoded by 1116058.3.2715.peg.
- 2-Succinyl-5-enolpyruvyl-6-hydroxy-3-cyclohexene-1-carboxylate -> 2-Succinyl-6-hydroxy-2,4-cyclohexadiene-1-carboxylate + Pyruvate in the cytosol. 2-succinyl-6-hydroxy-2,4-cyclohexadiene-1-carboxylate synthase (EC 4.2.99.20), encoded by 1116058.3.2714.peg.

Genes: 1116058.3.872_16.peg, 1116058.3.3471.peg, 1116058.3.4562.peg, 1116058.3.4775_1.peg, 1116058.3.4663.peg, ECMP0210172_RS13755, 1116058.3.2679_11.peg, 1116058.3.4776_4.peg, 1116058.3.2716.peg, 1116058.3.2023.peg, 1116058.3.3470.peg, 1116058.3.2713.peg, 1116058.3.4570_6.peg, 1116058.3.2715.peg, 1116058.3.2714.peg, 1116058.3.2711.peg, 1116058.3.2712.peg

Subsystem: Ubiquinone and other terpenoid-quinone biosynthesis